Valine, leucine and isoleucine biosynthesis in Kibdelosporangium phytohabitans
Subsystem of KBase model GCF_001302585.1, a genome-scale metabolic model of Kibdelosporangium phytohabitans. It holds 9 reactions and 12 genes.
The model file names no subsystems; reactions are grouped by the subsystem or pathway that their identifiers have in BiGG, VMH, KEGG or MetaCyc, so a group may be only a fragment of its pathway.

- 2-Aceto-2-hydroxybutanoate <=> (R)-3-Hydroxy-3-methyl-2-oxopentanoate in the cytosol. (S)-2-Aceto-2-hydroxybutanoate:NADP+ oxidoreductase (isomerizing) (EC 1.1.1.86, 5.4.99.3), encoded by AOZ06_RS45335.
- NADP + 2,3-Dihydroxy-3-methylvalerate <=> NADPH + H+ + (R)-3-Hydroxy-3-methyl-2-oxopentanoate in the cytosol. (R)-2,3-Dihydroxy-3-methylpentanoate:NADP+ oxidoreductase (isomerizing) (EC 1.1.1.86), encoded by AOZ06_RS45335.
- Pyruvate + L-Valine <=> L-Alanine + 3-Methyl-2-oxobutanoate in the cytosol. L-Valine:pyruvate aminotransferase (EC 2.6.1.66), encoded by AOZ06_RS51815.
- H2O + Acetyl-CoA + 3-Methyl-2-oxobutanoate => CoA + H+ + 2-Isopropylmalate in the cytosol. acetyl-CoA:3-methyl-2-oxobutanoate C-acetyltransferase (thioester-hydrolysing, carboxymethyl-forming) (EC 2.3.3.13, 4.1.3.12), encoded by AOZ06_RS30345 and AOZ06_RS00050 and AOZ06_RS01330.
- 2-Isopropylmalate <=> H2O + 2-Isopropylmaleate in the cytosol. 2-Isopropylmalate hydro-lyase (EC 4.2.1.33), encoded by AOZ06_RS45245 or AOZ06_RS45250 or (AOZ06_RS45245 and AOZ06_RS45250).
- 3-Isopropylmalate <=> H2O + 2-Isopropylmaleate in the cytosol. 3-Isopropylmalate hydro-lyase (EC 4.2.1.33), encoded by AOZ06_RS45245 or AOZ06_RS45250 or (AOZ06_RS45245 and AOZ06_RS45250).
- NAD + 3-Isopropylmalate <=> NADH + H+ + 2-isopropyl-3-oxosuccinate in the cytosol. 3-Isopropylmalate:NAD+ oxidoreductase (EC 1.1.1.85), encoded by AOZ06_RS45315.
- 2,3-Dihydroxy-3-methylvalerate => H2O + 3MOP in the cytosol. (R)-2,3-Dihydroxy-3-methylpentanoate hydro-lyase (EC 4.2.1.9), encoded by AOZ06_RS31565 and AOZ06_RS20530 and AOZ06_RS45355 and AOZ06_RS15630.
- NADP + 2,3-Dihydroxy-isovalerate <=> NADPH + H+ + 2-Oxo-3-hydroxyisovalerate in the cytosol. (R)-2,3-Dihydroxy-3-methylbutanoate:NADP+ oxidoreductase (isomerizing) (EC 1.1.1.86), encoded by AOZ06_RS45335.